One subsystem of Gut microbiome atlas model msp_1198, a genome-scale metabolic model of [Clostridium] sp. CAG:575 (metagenomic species pangenome msp_1198): 3 reactions.
The model file names no subsystems; reactions are grouped by the subsystem or pathway that their identifiers have in BiGG, VMH, KEGG or MetaCyc, so a group may be only a fragment of its pathway.

- H2O + 2 NAD + UDP-glucose => 2 NADH + 3 H+ + UDPglucuronate in the cytosol. UDPglucose:NAD+ oxidoreductase (EC 1.1.1.22), no gene assigned.
- NADH + H+ + L-Arabinose => NAD + L-Lyxitol in the cytosol. L-Arabitol:NAD+ 1-oxidoreductase (EC 1.1.1.21), no gene assigned.
- NADPH + H+ + L-Arabinose => NADP + L-Lyxitol in the cytosol. L-Arabitol:NADP+ 1-oxidoreductase (EC 1.1.1.21), no gene assigned.

Subsystem: Pentose and glucuronate interconversions